One subsystem of 378_genome (pavan-kumar-s/community_modelling), a genome-scale metabolic model of an organism or community that the file does not name: 5 reactions and 3 genes.

1. L-Aspartic acid:oxygen oxidoreductase (deaminating), EC 1.4.3.16
   H2O + O2 + L-Aspartate -> H2O2 + NH3 + Oxaloacetate  (cytosol)
   Genes: NODE_2_764199_762655

2. L-aspartate:oxygen oxidoreductase, EC 1.4.3.16
   O2 + L-Aspartate -> H+ + H2O2 + Iminoaspartate  (cytosol)
   Genes: NODE_2_764199_762655

3. glycerone phosphate:iminosuccinate alkyltransferase (cyclizing), EC 2.5.1.72
   Iminoaspartate + Glycerone-phosphate -> 2 H2O + Phosphate + Quinolinate  (cytosol)
   Genes: NODE_2_738399_737485

4. Nicotinate-nucleotide:pyrophosphate phosphoribosyltransferase (carboxylating), EC 2.4.2.19
   H+ + PRPP + Quinolinate -> CO2 + PPi + Nicotinate ribonucleotide  (cytosol)
   Genes: NODE_1_2213901_2214716

5. L-aspartate : fumarate oxidoreductase (deaminating), EC 1.4.3.16
   L-Aspartate + Fumarate -> H+ + Succinate + Iminoaspartate  (cytosol)
   Genes: NODE_2_764199_762655

Subsystem: nicotine biosynthesis